Starch and sucrose metabolism in an organism or community that the file does not name
Subsystem of SRR9205746.asm1 (Gibbons-Lab/2021_microbiome_course_data), a genome-scale metabolic model of an organism or community that the file does not name. It holds 5 reactions and 6 genes.
The model file names no subsystems; reactions are grouped by the subsystem or pathway that their identifiers have in BiGG, VMH, KEGG or MetaCyc, so a group may be only a fragment of its pathway.

1. Beta-glucosidase, EC 3.2.1.21, 3.2.1.74
   Cellobiose + H2O <-> 2 D-Glucose  (cytosol)
   Genes: k141_156_11 or k141_173_31

2. Beta-glucoside kinase
   ATP + Cellobiose + H2O -> ADP + D-Glucose 6-phosphate + D-Glucose + H+  (cytosol)
   Genes: k141_301_92

3. Alpha glucosidase, EC 3.2.1.20
   H2O + Maltose -> 2 D-Glucose  (cytosol)
   Genes: k141_253_3 or k141_253_88

4. Maltose phosphorylase, EC 2.4.1.8
   Maltose + Phosphate -> Beta D Glucose 1 phosphate + D-Glucose  (cytosol)
   Genes: k141_253_103

5. PGMT_2
   Beta D Glucose 1 phosphate -> D-Glucose 6-phosphate  (cytosol)

Genes: k141_156_11, k141_173_31, k141_301_92, k141_253_3, k141_253_88, k141_253_103